One subsystem of filtered-Reactions.tbl (DriesClose/Validation-PaRMMoSaHN), a genome-scale metabolic model of an organism or community that the file does not name: 7 reactions and 5 genes.

1. L-Leucine:2-oxoglutarate aminotransferase, EC 2.6.1.42
   2-Oxoglutarate + L-Leucine ⇌ L-Glutamate + 4MOP  (cytosol)
   Genes: EGBHEG_18735
   KEGG R01090; MetaNetX MNXR96229

2. L-Valine:2-oxoglutarate aminotransferase, EC 2.6.1.42
   2-Oxoglutarate + L-Valine ⇌ L-Glutamate + 3-Methyl-2-oxobutanoate  (cytosol)
   Genes: EGBHEG_18735
   KEGG R01214; MetaNetX MNXR96230

3. L-Isoleucine:2-oxoglutarate aminotransferase, EC 2.6.1.42
   2-Oxoglutarate + L-Isoleucine ⇌ L-Glutamate + 3MOP  (cytosol)
   Genes: EGBHEG_18735
   KEGG R02199; MetaNetX MNXR96228

4. (S)-3-methyl-2-oxopentanoate:NAD+ 2-oxidoreductase (CoA-methylbutanoylating), EC 1.2.1.25
   NAD + CoA + 3MOP → CO2 + NADH + 2-Methylbutyryl-CoA  (cytosol)
   MetaNetX MNXR102174

5. 3-methyl-2-oxobutanoate:NAD+ oxidoreductase (CoA-mehtylpropanoylating), EC 1.2.1.25
   NAD + CoA + 3-Methyl-2-oxobutanoate → CO2 + NADH + Isobutyryl-CoA  (cytosol)
   KEGG R01210; MetaNetX MNXR102173

6. 4-methyl-2-oxopentanoate:NAD+ oxidoreductase (CoA-mehtylpropanoylating), EC 1.2.1.25
   NAD + CoA + 4MOP → CO2 + NADH + Isovaleryl-CoA  (cytosol)
   KEGG R01651; MetaNetX MNXR102172

7. 2-methyl-branched-chain-acyl-CoA:NAD+ 2-oxidoreductase, EC 1.3.8.5, 1.3.1.52
   H+ + NADH + Tiglyl-CoA → NAD + 2-Methylbutyryl-CoA  (cytosol)
   Genes: EGBHEG_05725 or EGBHEG_11625 or EGBHEG_14245 or EGBHEG_23550

Genes: EGBHEG_18735, EGBHEG_05725, EGBHEG_11625, EGBHEG_14245, EGBHEG_23550

Subsystem: L-valine degradation I